One subsystem of KBase model GCF_000214355.1, a genome-scale metabolic model of Leadbettera azotonutricia ZAS-9: 52 reactions and 38 genes.
The model file names no subsystems; reactions are grouped by the subsystem or pathway that their identifiers have in BiGG, VMH, KEGG or MetaCyc, so a group may be only a fragment of its pathway.

1. ATP:AMP phosphotransferase, EC 2.7.4.3
   ATP + AMP + H+ <=> 2 ADP  (cytosol)
   Genes: TREAZ_RS04545

2. 1-(5-Phospho-D-ribosyl)-5-amino-4-imidazolecarboxylate carboxy-lyase, EC 4.1.1.21
   H+ + 5'-Phosphoribosyl-4-carboxy-5-aminoimidazole => CO2 + AIR  (cytosol)
   Genes: TREAZ_RS16135 or TREAZ_RS16135

3. 2-(Formamido)-N1-(5-phosphoribosyl)acetamidine cyclo-ligase (ADP-forming), EC 6.3.3.1
   ATP + 5'-Phosphoribosylformylglycinamidine <=> ADP + Phosphate + H+ + AIR  (cytosol)
   Genes: TREAZ_RS16195

4. 2'-Deoxyguanosine 5'-monophosphate phosphohydrolase, EC 3.1.3.5
   H2O + dGMP => Phosphate + Deoxyguanosine  (cytosol)
   Genes: TREAZ_RS11295

5. Deoxyguanosine:orthophosphate ribosyltransferase, EC 2.4.2.1, 2.4.2.4
   Phosphate + Deoxyguanosine <=> Guanine + deoxyribose-1-phosphate  (cytosol)
   Genes: TREAZ_RS11380 and TREAZ_RS14325

6. guanosine:phosphate alpha-D-ribosyltransferase, EC 2.4.2.1, 2.4.2.15
   Phosphate + Guanosine <=> Guanine + Ribose 1-phosphate  (cytosol)
   Genes: TREAZ_RS11380 and TREAZ_RS14325

7. GMP:diphosphate 5-phospho-alpha-D-ribosyltransferase, EC 2.4.2.22, 2.4.2.7, 2.4.2.8
   PRPP + Guanine => PPi + H+ + GMP  (cytosol)
   Genes: TREAZ_RS09765

8. Guanosine 5'-monophosphate phosphohydrolase, EC 3.1.3.5
   H2O + GMP => Phosphate + Guanosine  (cytosol)
   Genes: TREAZ_RS11295

9. Guanosine ribohydrolase, EC 3.2.2.1, 3.2.2.8
   H2O + Guanosine <=> D-Ribose + Guanine  (cytosol)
   Genes: TREAZ_RS03560

10. Adenosine ribohydrolase, EC 3.2.2.1, 3.2.2.7, 3.2.2.8
   H2O + Adenosine <=> D-Ribose + Adenine  (cytosol)
   Genes: TREAZ_RS03560

11. Xanthosine ribohydrolase, EC 3.2.2.1, 3.2.2.8
   H2O + Xanthosine <=> D-Ribose + XAN  (cytosol)
   Genes: TREAZ_RS03560

12. Inosine ribohydrolase, EC 3.2.2.1, 3.2.2.2, 3.2.2.8
   H2O + Inosine <=> D-Ribose + HYXN  (cytosol)
   Genes: TREAZ_RS03560

13. IMP:diphosphate phospho-D-ribosyltransferase, EC 2.4.2.8
   PRPP + HYXN => PPi + H+ + IMP  (cytosol)
   Genes: TREAZ_RS09765

14. IMP:L-aspartate ligase (GDP-forming), EC 6.3.4.4
   GTP + L-Aspartate + IMP => Phosphate + GDP + 2 H+ + Adenylosuccinate  (cytosol)
   Genes: TREAZ_RS03605

15. N6-(1,2-dicarboxyethyl)AMP AMP-lyase (fumarate-forming), EC 4.3.2.2
   Adenylosuccinate <=> AMP + Fumarate  (cytosol)
   Genes: TREAZ_RS03590

16. 1-(5'-Phosphoribosyl)-5-amino-4-(N-succinocarboxamide)-imidazole AMP-lyase, EC 4.3.2.2
   SAICAR <=> H+ + Fumarate + AICAR  (cytosol)
   Genes: TREAZ_RS03590

17. 10-Formyltetrahydrofolate:5'-phosphoribosyl-5-amino-4-imidazolecarboxamide formyltransferase, EC 2.1.2.3
   10-Formyltetrahydrofolate + AICAR <=> Tetrahydrofolate + FAICAR  (cytosol)
   Genes: TREAZ_RS16205

18. 10-Formyltetrahydrofolate:5'-phosphoribosylglycinamide formyltransferase, EC 2.1.2.2
   10-Formyltetrahydrofolate + GAR <=> H+ + Tetrahydrofolate + N-Formyl-GAR  (cytosol)
   Genes: TREAZ_RS16200

19. 5'-Phosphoribosylformylglycinamide:L-glutamine amido-ligase (ADP-forming), EC 6.3.5.3
   H2O + ATP + L-Glutamine + N-Formyl-GAR => ADP + Phosphate + L-Glutamate + H+ + 5'-Phosphoribosylformylglycinamidine  (cytosol)
   Genes: TREAZ_RS15010

20. IMP 1,2-hydrolase (decyclizing), EC 2.1.2.3, 3.5.4.10
   H2O + IMP <=> FAICAR  (cytosol)
   Genes: TREAZ_RS16205

21. Inosine 5'-monophosphate phosphohydrolase, EC 3.1.3.5, 3.1.3.99
   H2O + IMP => Phosphate + Inosine  (cytosol)
   Genes: TREAZ_RS11295

22. inosine:phosphate alpha-D-ribosyltransferase, EC 2.4.2.1, 2.4.2.15
   Phosphate + Inosine <=> HYXN + Ribose 1-phosphate  (cytosol)
   Genes: TREAZ_RS11380 and TREAZ_RS14325

23. hypoxanthine:NAD+ oxidoreductase, EC 1.17.1.4
   H2O + NAD + HYXN <=> NADH + H+ + XAN  (cytosol)
   Genes: TREAZ_RS07860

24. xanthine:NAD+ oxidoreductase, EC 1.1.1.204, 1.17.1.4
   H2O + NAD + XAN => NADH + H+ + Urate  (cytosol)
   Genes: TREAZ_RS07860

25. XMP:pyrophosphate phosphoribosyltransferase, EC 2.4.2.22, 2.4.2.8
   PRPP + XAN => PPi + H+ + XMP  (cytosol)
   Genes: TREAZ_RS09765

26. Xanthosine-5'-phosphate:L-glutamine amido-ligase (AMP-forming), EC 6.3.5.2
   H2O + ATP + L-Glutamine + XMP => PPi + AMP + L-Glutamate + 3 H+ + GMP  (cytosol)
   Genes: TREAZ_RS03610

27. ATP:GMP phosphotransferase, EC 2.7.4.8
   ATP + H+ + GMP => ADP + GDP  (cytosol)

28. Xanthosine 5'-phosphate phosphohydrolase, EC 3.1.3.5
   H2O + XMP => Phosphate + Xanthosine  (cytosol)
   Genes: TREAZ_RS11295

29. Xanthosine:orthophosphate ribosyltransferase, EC 2.4.2.-, 2.4.2.1
   Phosphate + Xanthosine <=> XAN + Ribose 1-phosphate  (cytosol)
   Genes: TREAZ_RS11380 and TREAZ_RS14325

30. Adenosine:phosphate alpha-D-ribosyltransferase, EC 2.4.2.1
   Phosphate + Adenosine <=> Adenine + Ribose 1-phosphate  (cytosol)
   Genes: TREAZ_RS11380 and TREAZ_RS14325

31. Adenine aminohydrolase, EC 3.5.4.2
   H2O + H+ + Adenine => NH3 + HYXN  (cytosol)
   Genes: TREAZ_RS02795

32. Deoxyinosine:orthophosphate ribosyltransferase, EC 2.4.2.1, 2.4.2.4
   Phosphate + Deoxyinosine <=> HYXN + deoxyribose-1-phosphate  (cytosol)
   Genes: TREAZ_RS11380 and TREAZ_RS14325

33. Hypoxanthine:oxygen oxidoreductase, EC 1.17.3.2
   H2O + O2 + HYXN => H2O2 + XAN  (cytosol)

34. Deoxyadenosine:orthophosphate ribosyltransferase, EC 2.4.2.1
   Phosphate + Deoxyadenosine <=> Adenine + deoxyribose-1-phosphate  (cytosol)
   Genes: TREAZ_RS11380 and TREAZ_RS14325

35. AMP:diphosphate phospho-D-ribosyltransferase, EC 2.4.2.7, 2.4.2.8
   PRPP + Adenine => PPi + AMP + H+  (cytosol)
   Genes: TREAZ_RS11865

36. IMP:NAD+ oxidoreductase, EC 1.1.1.205
   H2O + NAD + IMP <=> NADH + H+ + XMP  (cytosol)
   Genes: TREAZ_RS03595

37. 2'-Deoxyguanosine 5'-triphosphate:oxydized-thioredoxin 2'-oxidoreductase, EC 1.17.4.2
   GTP + trdrd => H2O + dGTP + trdox  (cytosol)
   Genes: TREAZ_RS07470

38. ATP:dGDP phosphotransferase, EC 2.7.4.6
   ATP + dGDP <=> ADP + dGTP  (cytosol)
   Genes: TREAZ_RS05820 and TREAZ_RS00695

39. rxn04457
   5-Hydroxy-2-oxo-4-ureido-2,5-dihydro-1H-imidazole-5-carboxylate => CO2 + (R)-Allantoin  (cytosol)

40. 5-phosphoribosylamine:diphosphate phospho-alpha-D-ribosyltransferase (glutamate-amidating), EC 2.4.2.14
   H2O + L-Glutamine + PRPP => PPi + L-Glutamate + H+ + 5-Phosphoribosylamine  (cytosol)
   Genes: TREAZ_RS16145

41. 5-Phospho-D-ribosylamine:glycine ligase (ADP-forming), EC 6.3.4.13
   ATP + Glycine + 5-Phosphoribosylamine => ADP + Phosphate + H+ + GAR  (cytosol)
   Genes: TREAZ_RS16210

42. ATP:GDP phosphotransferase, EC 2.7.4.6
   ATP + GDP <=> ADP + GTP  (cytosol)
   Genes: TREAZ_RS05820 and TREAZ_RS00695

43. Adenosine 5'-monophosphate phosphohydrolase, EC 3.1.3.5
   H2O + AMP => Phosphate + Adenosine  (cytosol)
   Genes: TREAZ_RS11295

44. 1-(5-Phosphoribosyl)-5-amino-4-carboxyimidazole:L-aspartate ligase (ADP-forming), EC 6.3.2.6
   ATP + L-Aspartate + 5'-Phosphoribosyl-4-carboxy-5-aminoimidazole => ADP + Phosphate + H+ + SAICAR  (cytosol)
   Genes: TREAZ_RS16140

45. ATP:IDP phosphotransferase, EC 2.7.4.6
   ATP + IDP <=> ADP + ITP  (cytosol)
   Genes: TREAZ_RS05820 and TREAZ_RS00695

46. ADPribose ribophosphohydrolase, EC 3.6.1.-, 3.6.1.13, 3.6.1.21
   H2O + ADPribose => AMP + 2 H+ + ribose-5-phosphate  (cytosol)
   Genes: TREAZ_RS04135

47. ATP:sulfate adenylyltransferase, EC 2.7.7.4
   ATP + Sulfate <=> PPi + APS  (cytosol)
   Genes: TREAZ_RS02850 or TREAZ_RS02855

48. ATP diphosphate-lyase (cyclizing; 3',5'-cyclic-AMP-forming), EC 4.6.1.1
   ATP => PPi + H+ + cAMP  (cytosol)
   Genes: (TREAZ_RS08845 and TREAZ_RS05135 and TREAZ_RS13220 and TREAZ_RS10920 and TREAZ_RS01795 and TREAZ_RS05570 and TREAZ_RS06525 and TREAZ_RS09835 and TREAZ_RS12570 and TREAZ_RS00785 and TREAZ_RS08860) or (TREAZ_RS08845 and TREAZ_RS05135 and TREAZ_RS13220 and TREAZ_RS10920 and TREAZ_RS01795 and TREAZ_RS05570 and TREAZ_RS06525 and TREAZ_RS12570 and TREAZ_RS09835 and TREAZ_RS00785 and TREAZ_RS08860)

49. ATP:dAMP phosphotransferase, EC 2.7.4.11, 2.7.4.3
   ATP + H+ + dAMP <=> ADP + dADP  (cytosol)
   Genes: TREAZ_RS04545

50. ATP:dADP phosphotransferase, EC 2.7.4.6
   ATP + dADP <=> ADP + dATP  (cytosol)
   Genes: TREAZ_RS05820 and TREAZ_RS00695

51. 2'-Deoxyadenosine 5'-monophosphate phosphohydrolase, EC 3.1.3.5
   H2O + dAMP => Phosphate + Deoxyadenosine  (cytosol)
   Genes: TREAZ_RS11295

52. 2'-Deoxyadenosine 5'-triphosphate:oxydized-thioredoxin 2'-oxidoreductase, EC 1.17.4.2
   ATP + trdrd => H2O + dATP + trdox  (cytosol)
   Genes: TREAZ_RS07470

Genes: TREAZ_RS09765, TREAZ_RS11380, TREAZ_RS14325, TREAZ_RS03590, TREAZ_RS07860, TREAZ_RS04545, TREAZ_RS02795, TREAZ_RS11295, TREAZ_RS16135, TREAZ_RS03610, TREAZ_RS07470, TREAZ_RS03560, TREAZ_RS11865, TREAZ_RS16145, TREAZ_RS05820, TREAZ_RS00695, TREAZ_RS03605, TREAZ_RS16140, TREAZ_RS16205, TREAZ_RS04135, TREAZ_RS16210, TREAZ_RS02850, TREAZ_RS02855, TREAZ_RS08845, TREAZ_RS05135, TREAZ_RS13220, TREAZ_RS10920, TREAZ_RS01795, TREAZ_RS05570, TREAZ_RS06525, TREAZ_RS09835, TREAZ_RS12570, TREAZ_RS00785, TREAZ_RS08860, TREAZ_RS16195, TREAZ_RS03595, TREAZ_RS15010, TREAZ_RS16200

Subsystem: Purine metabolism